A KEGG organism pathway
Organism: Limnohabitans sp. 63ED37-2 (Prokaryotes > Bacteria > Betaproteobacteria > Limnohabitans) (part 5 of 8)
Projected from a reference pathway through KEGG orthologs, so not all of it need apply to this organism.

Reaction sequence 62 (genes listed for only part of it)
Step 1: L-Tryptophan <=> L-Formylkynurenine. L-Tryptophan + Oxygen <=> L-Formylkynurenine (R00678, EC 1.13.11.11). Catalysed by tryptophan 2,3-dioxygenase: kynA (L63ED372_01900).
Step 2: L-Formylkynurenine <=> L-Kynurenine. L-Formylkynurenine + H2O <=> Formate + L-Kynurenine (R01959, EC 3.5.1.9). Catalysed by arylformamidase: nlhH_3 (L63ED372_02081); arylformamidase: kynB (L63ED372_01898).
Step 3: L-Kynurenine <=> 3-Hydroxy-L-kynurenine. Reaction R01960. No gene is listed for this step.
Step 4: 3-Hydroxy-L-kynurenine <=> 3-Hydroxyanthranilate. 3-Hydroxy-L-kynurenine + H2O <=> 3-Hydroxyanthranilate + L-Alanine (R02668, EC 3.7.1.3). Catalysed by kynureninase: kynU (L63ED372_01899).
Step 5: 3-Hydroxyanthranilate <=> 2-Amino-3-carboxymuconate semialdehyde. Reaction R02665. No gene is listed for this step.
Step 6: 2-Amino-3-carboxymuconate semialdehyde <=> Quinolinate. Quinolinate + H2O <=> 2-Amino-3-carboxymuconate semialdehyde (R04293). Non-enzymatic.
Step 7: Quinolinate <=> Nicotinate D-ribonucleotide. Reaction R03348. No gene is listed for this step.
Step 8: Nicotinate D-ribonucleotide <=> Deamino-NAD+. ATP + Nicotinate D-ribonucleotide <=> Diphosphate + Deamino-NAD+ (R03005, EC 2.7.7.18). Catalysed by nicotinate-nucleotide adenylyltransferase: nadD (L63ED372_01495).
Step 9: Deamino-NAD+ <=> NAD+. ATP + Deamino-NAD+ + L-Glutamine + H2O <=> AMP + Diphosphate + NAD+ + L-Glutamate (R00257, EC 6.3.5.1). Catalysed by NAD+ synthase (glutamine-hydrolysing): nadE (L63ED372_02012).

Reaction sequence 63 (genes listed for only part of it)
Step 1: Oxaloacetate + Propanoyl-CoA <=> 2-Methylcitrate. Reaction R00931. No gene is listed for this step.
Step 2: 2-Methylcitrate <=> 2-Methyl-trans-aconitate. Reaction R11263. No gene is listed for this step.
Step 3: 2-Methyl-trans-aconitate <=> (Z)-But-2-ene-1,2,3-tricarboxylate. Reaction R11264. No gene is listed for this step.
Step 4: (Z)-But-2-ene-1,2,3-tricarboxylate <=> (2S,3R)-3-Hydroxybutane-1,2,3-tricarboxylate. (2S,3R)-3-Hydroxybutane-1,2,3-tricarboxylate <=> (Z)-But-2-ene-1,2,3-tricarboxylate + H2O (R04425, EC 4.2.1.99). Catalysed by aconitate hydratase 2 / 2-methylisocitrate dehydratase: acnB.
Step 5: (2S,3R)-3-Hydroxybutane-1,2,3-tricarboxylate <=> Succinate. (2S,3R)-3-Hydroxybutane-1,2,3-tricarboxylate <=> Pyruvate + Succinate (R00409, EC 4.1.3.30). Catalysed by isocitrate/methylisocitrate lyase: aceA.
Step 6: Succinate <=> Fumarate. Reaction R02164 (sdhA, sdhB, sdhC, sdhD), as in step 8 of reaction sequence 6.
Step 7: Fumarate <=> (S)-Malate. Reaction R01082 (fumB), as in step 9 of reaction sequence 6.
Step 8: (S)-Malate <=> Oxaloacetate. Reaction R00342 (mdh), as in step 10 of reaction sequence 6.

Reaction sequence 64 (genes listed for only part of it)
Step 1: D-Glucuronate <=> D-Fructuronate. Reaction R01482. No gene is listed for this step.
Step 2: D-Fructuronate <=> D-Mannonate. D-Mannonate + NAD+ <=> D-Fructuronate + NADH + H+ (R02454, EC 1.1.1.57). Catalysed by fructuronate reductase: por (L63ED372_02626).
Step 3: D-Mannonate <=> 2-Dehydro-3-deoxy-D-gluconate. D-Mannonate <=> 2-Dehydro-3-deoxy-D-gluconate + H2O (R05606, EC 4.2.1.8). Catalysed by mannonate dehydratase: rspA (L63ED372_02627).
Step 4: 2-Dehydro-3-deoxy-D-gluconate <=> 2-Dehydro-3-deoxy-6-phospho-D-gluconate. ATP + 2-Dehydro-3-deoxy-D-gluconate <=> ADP + 2-Dehydro-3-deoxy-6-phospho-D-gluconate (R01541, EC 2.7.1.45). Catalysed by 2-dehydro-3-deoxygluconokinase: kdgK_2 (L63ED372_00924).
Step 5: 2-Dehydro-3-deoxy-6-phospho-D-gluconate <=> Pyruvate + D-Glyceraldehyde 3-phosphate. 2-Dehydro-3-deoxy-6-phospho-D-gluconate <=> D-Glyceraldehyde 3-phosphate + Pyruvate (R05605, EC 4.1.2.14). Catalysed by 2-dehydro-3-deoxyphosphogluconate aldolase / (4S)-4-hydroxy-2-oxoglutarate aldolase: eda (L63ED372_00912).

Reaction sequence 65
Step 1: Dimethylallyl diphosphate + Isopentenyl diphosphate <=> Geranyl diphosphate. Dimethylallyl diphosphate + Isopentenyl diphosphate <=> Diphosphate + Geranyl diphosphate (R01658, EC 2.5.1.1). Catalysed by farnesyl diphosphate synthase: L63ED372_00721; geranylgeranyl diphosphate synthase, type II: L63ED372_00625.
Step 2: Geranyl diphosphate + Isopentenyl diphosphate <=> trans,trans-Farnesyl diphosphate. Geranyl diphosphate + Isopentenyl diphosphate <=> Diphosphate + trans,trans-Farnesyl diphosphate (R02003, EC 2.5.1.10). Catalysed by farnesyl diphosphate synthase: L63ED372_00721; geranylgeranyl diphosphate synthase, type II: L63ED372_00625.
Step 3: trans,trans-Farnesyl diphosphate + Isopentenyl diphosphate <=> Geranylgeranyl diphosphate. trans,trans-Farnesyl diphosphate + Isopentenyl diphosphate <=> Diphosphate + Geranylgeranyl diphosphate (R02061, EC 2.5.1.29). Catalysed by geranylgeranyl diphosphate synthase, type II: L63ED372_00625.

Reaction sequence 66 (genes listed for only part of it)
Step 1: Tetrahydrofolate <=> 5,10-Methylenetetrahydrofolate. Reaction R00945 (glyA2), as in step 6 of reaction sequence 49.
Step 2: 5,10-Methylenetetrahydrofolate <=> 5,10-Methenyltetrahydrofolate. 5,10-Methylenetetrahydrofolate + NADP+ <=> 5,10-Methenyltetrahydrofolate + NADPH (R01220, EC 1.5.1.5). Catalysed by methylenetetrahydrofolate dehydrogenase (NADP+) / methenyltetrahydrofolate cyclohydrolase: folD (L63ED372_01191).
Step 3: 5,10-Methenyltetrahydrofolate <=> 10-Formyltetrahydrofolate. 5,10-Methenyltetrahydrofolate + H2O <=> 10-Formyltetrahydrofolate + H+ (R01655, EC 3.5.4.9). Catalysed by methylenetetrahydrofolate dehydrogenase (NADP+) / methenyltetrahydrofolate cyclohydrolase: folD.
Step 4: 10-Formyltetrahydrofolate <=> Tetrahydrofolate. Reaction R00943. No gene is listed for this step.

Reaction sequence 67 (genes listed for only part of it)
Step 1: L-Tyrosine <=> 3-(4-Hydroxyphenyl)pyruvate. Reaction R00734 (hisC2, tyrB), as in step 3 of reaction sequence 42.
Step 2: 3-(4-Hydroxyphenyl)pyruvate <=> Homogentisate. 3-(4-Hydroxyphenyl)pyruvate + Oxygen <=> Homogentisate + CO2 (R02521, EC 1.13.11.27). Catalysed by 4-hydroxyphenylpyruvate dioxygenase: hpd_1 (L63ED372_01156), hpd_2 (L63ED372_02913).
Step 3: Homogentisate <=> 4-Maleylacetoacetate. Reaction R02519. No gene is listed for this step.
Step 4: 4-Maleylacetoacetate <=> 4-Fumarylacetoacetate. Reaction R03181. No gene is listed for this step.
Step 5: 4-Fumarylacetoacetate <=> Acetoacetate + Fumarate. Acetoacetate + Fumarate <=> 4-Fumarylacetoacetate + H2O (R01364, EC 3.7.1.2). Catalysed by fumarylacetoacetate (FAA) hydrolase: L63ED372_02751.

Reaction sequence 68 (genes listed for only part of it)
Step 1: Pyruvate <=> (R)-2-Methylmalate. Reaction R07399. No gene is listed for this step.
Step 2: (R)-2-Methylmalate <=> 2-Methylmaleate. (R)-2-Methylmalate <=> 2-Methylmaleate + H2O (R03896, EC 4.2.1.35). Catalysed by 3-isopropylmalate/(R)-2-methylmalate dehydratase large subunit: leuC, dmdA; 3-isopropylmalate/(R)-2-methylmalate dehydratase small subunit: leuD1, dmdB.
Step 3: 2-Methylmaleate <=> D-erythro-3-Methylmalate. 2-Methylmaleate + H2O <=> D-erythro-3-Methylmalate (R03898, EC 4.2.1.35). Catalysed by 3-isopropylmalate/(R)-2-methylmalate dehydratase large subunit: leuC, dmdA; 3-isopropylmalate/(R)-2-methylmalate dehydratase small subunit: leuD1, dmdB.
Step 4: D-erythro-3-Methylmalate <=> 2-Oxobutanoate. 2-Oxobutanoate + CO2 + NADH + H+ <=> D-erythro-3-Methylmalate + NAD+ (R00994, EC 1.1.1.85). Catalysed by 3-isopropylmalate dehydrogenase: leuB.

Reaction sequence 69 (genes listed for only part of it)
Step 1: S,S-Dimethyl-beta-propiothetin <=> 3-(Methylthio)propanoate. Reaction R10333. No gene is listed for this step.
Step 2: 3-(Methylthio)propanoate <=> 3-(Methylthio)propanoyl-CoA. ATP + 3-(Methylthio)propanoate + CoA <=> AMP + Diphosphate + 3-(Methylthio)propanoyl-CoA (R10820, EC 6.2.1.44). Catalysed by 3-(methylthio)propionyl---CoA ligase: L63ED372_01396, L63ED372_02143, L63ED372_02305.
Step 3: 3-(Methylthio)propanoyl-CoA <=> 3-(Methylthio)acryloyl-CoA. 3-(Methylthio)propanoyl-CoA + Acceptor <=> 3-(Methylthio)acryloyl-CoA + Reduced acceptor (R11130, EC 1.3.99.41). Catalysed by 3-(methylsulfanyl)propanoyl-CoA dehydrogenase: mmgC_1 (L63ED372_00319), acrC (L63ED372_00966).
Step 4: 3-(Methylthio)acryloyl-CoA <=> Methanethiol + Acetaldehyde. 3-(Methylthio)acryloyl-CoA + 2 H2O <=> Acetaldehyde + Methanethiol + CoA + CO2 (R10936, EC 4.2.1.155). Catalysed by (methylthio)acryloyl-CoA hydratase: paaF_3 (L63ED372_00989).

Reaction sequence 70 (genes listed for only part of it)
Step 1: L-Methionine <=> S-Adenosyl-L-methionine. Orthophosphate + Diphosphate + S-Adenosyl-L-methionine <=> ATP + L-Methionine + H2O (R00177, EC 2.5.1.6). Catalysed by S-adenosylmethionine synthetase: metK (L63ED372_00860).
Step 2: S-Adenosyl-L-methionine <=> S-Adenosyl-L-homocysteine. Reaction R04858. No gene is listed for this step.
Step 3: S-Adenosyl-L-homocysteine <=> L-Homocysteine. S-Adenosyl-L-homocysteine + H2O <=> Adenosine + L-Homocysteine (R00192, EC 3.13.2.1). Catalysed by adenosylhomocysteinase: ahcY (L63ED372_03206).
Step 4: L-Serine + L-Homocysteine <=> L-Cystathionine. Reaction R01290. No gene is listed for this step.

Reaction sequence 71 (genes listed for only part of it)
Step 1: Propanoyl-CoA <=> (S)-Methylmalonyl-CoA. ATP + Propanoyl-CoA + HCO3- <=> ADP + Orthophosphate + (S)-Methylmalonyl-CoA (R01859, EC 6.4.1.3). Catalysed by propionyl-CoA carboxylase alpha subunit: accA1_2 (L63ED372_01984); propionyl-CoA carboxylase beta subunit: accD5 (L63ED372_01985).
Step 2: (S)-Methylmalonyl-CoA <=> (R)-Methylmalonyl-CoA. Reaction R02765. No gene is listed for this step.
Step 3: (R)-Methylmalonyl-CoA <=> Succinyl-CoA (R00833, EC 5.4.99.2). Catalysed by methylmalonyl-CoA mutase: scpA_2 (L63ED372_01987).

Reaction sequence 72 (genes listed for only part of it)
Step 1: Sedoheptulose 7-phosphate <=> D-glycero-alpha-D-manno-Heptose 7-phosphate (R09769, EC 5.3.1.28). Catalysed by D-sedoheptulose 7-phosphate isomerase: gmhA (L63ED372_02780).
Step 2: D-glycero-alpha-D-manno-Heptose 7-phosphate <=> D-glycero-alpha-D-manno-Heptose 1,7-bisphosphate. Reaction R09770. No gene is listed for this step.
Step 3: D-glycero-alpha-D-manno-Heptose 1,7-bisphosphate <=> D-glycero-alpha-D-manno-Heptose 1-phosphate. D-glycero-alpha-D-manno-Heptose 1,7-bisphosphate + H2O <=> D-glycero-alpha-D-manno-Heptose 1-phosphate + Orthophosphate (R09771, EC 3.1.3.83). Catalysed by D-glycero-D-manno-heptose 1,7-bisphosphate phosphatase: L63ED372_03161.
Step 4: D-glycero-alpha-D-manno-Heptose 1-phosphate <=> GDP-D-glycero-alpha-D-manno-heptose. Reaction R09772. No gene is listed for this step.

Further reactions
- (25R)-3alpha,7alpha,12alpha-Trihydroxy-5beta-cholestan-26-oyl-CoA <=> (25S)-3alpha,7alpha,12alpha-Trihydroxy-5beta-cholestan-26-oyl-CoA (R08734, EC 5.1.99.4). Catalysed by alpha-methylacyl-CoA racemase: fldA (L63ED372_02152), frc_4 (L63ED372_02978).
- (25R)-3alpha,7alpha-Dihydroxy-5beta-cholestanoyl-CoA <=> (25S)-3alpha,7alpha-Dihydroxy-5beta-cholestanoyl-CoA (R08739, EC 5.1.99.4). Catalysed by alpha-methylacyl-CoA racemase: fldA, frc_4.
- 3-Hydroxypropionyl-CoA <=> Propenoyl-CoA. 3-Hydroxypropionyl-CoA <=> Propenoyl-CoA + H2O (R03045, EC 4.2.1.17). Catalysed by 3-hydroxyacyl-CoA dehydrogenase / enoyl-CoA hydratase / 3-hydroxybutyryl-CoA epimerase: fadB_1.
- Propenoyl-CoA <=> Propanoyl-CoA. Propanoyl-CoA + NADP+ <=> Propenoyl-CoA + NADPH + H+ (R00919, EC 1.3.1.-). Catalysed by acrylyl-CoA reductase (NADPH): acuI (L63ED372_02954).
- 3-Methylfumaryl-CoA <=> (3S)-Citramalyl-CoA. 3-Methylfumaryl-CoA + H2O <=> (3S)-Citramalyl-CoA (R09282, EC 4.2.1.153). Catalysed by 3-methylfumaryl-CoA hydratase: L63ED372_02961.
- trans,trans-Farnesyl diphosphate <=> Presqualene diphosphate. 2 trans,trans-Farnesyl diphosphate <=> Diphosphate + Presqualene diphosphate (R00702, EC 2.5.1.21). Catalysed by farnesyl-diphosphate farnesyltransferase: crtB_3 (L63ED372_01027).
- Presqualene diphosphate <=> Squalene. Presqualene diphosphate + NADPH + H+ <=> Diphosphate + Squalene + NADP+ (R02872, EC 2.5.1.21). Catalysed by farnesyl-diphosphate farnesyltransferase: crtB_3.
- Acetaldehyde <=> Acetyl-CoA. Acetaldehyde + CoA + NAD+ <=> Acetyl-CoA + NADH + H+ (R00228, EC 1.2.1.10). Catalysed by acetaldehyde dehydrogenase (acetylating): adhE_1 (L63ED372_00186).
- 3-Oxo-OPC8-CoA <=> OPC6-CoA. OPC6-CoA + Acetyl-CoA <=> CoA + 3-Oxo-OPC8-CoA (R07891, EC 2.3.1.16). Catalysed by acetyl-CoA acyltransferase: fadA_2.
- 3-Oxo-OPC6-CoA <=> OPC4-CoA. OPC4-CoA + Acetyl-CoA <=> CoA + 3-Oxo-OPC6-CoA (R07895, EC 2.3.1.16). Catalysed by acetyl-CoA acyltransferase: fadA_2.
- 3-Oxo-OPC4-CoA <=> (+)-7-Isojasmonic acid CoA. (+)-7-Isojasmonic acid CoA + Acetyl-CoA <=> CoA + 3-Oxo-OPC4-CoA (R07899, EC 2.3.1.16). Catalysed by acetyl-CoA acyltransferase: fadA_2.
- Acetoacetyl-CoA <=> (R)-3-Hydroxybutanoyl-CoA. (R)-3-Hydroxybutanoyl-CoA + NADP+ <=> Acetoacetyl-CoA + NADPH + H+ (R01977, EC 1.1.1.36). Catalysed by acetoacetyl-CoA reductase: phbB (L63ED372_01992).
- 2-Oxoglutarate <=> L-Glutamate. L-Glutamate + NADP+ + H2O <=> 2-Oxoglutarate + Ammonia + NADPH + H+ (R00248, EC 1.4.1.13). Catalysed by glutamate synthase (NADPH) large chain: gltB_2 (L63ED372_02605); glutamate synthase (NADPH) small chain: gltB_1 (L63ED372_02604).
- 5'-Methylthioadenosine <=> 5-Methylthio-D-ribose. 5'-Methylthioadenosine + H2O <=> Adenine + 5-Methylthio-D-ribose (R01401, EC 3.2.2.9). Catalysed by adenosylhomocysteine nucleosidase: mtnN (L63ED372_02280).
- 5'-Methylthioadenosine <=> S-Methyl-5-thio-D-ribose 1-phosphate. 5'-Methylthioadenosine + Orthophosphate <=> Adenine + S-Methyl-5-thio-D-ribose 1-phosphate (R01402, EC 2.4.2.28). Catalysed by purine-nucleoside/S-methyl-5'-thioadenosine phosphorylase / adenosine deaminase: yfiH.
- 4-Methylthio-2-oxobutanoic acid <=> L-Methionine. 4-Methylthio-2-oxobutanoic acid + L-Glutamate <=> L-Methionine + 2-Oxoglutarate (R07396, EC 2.6.1.57). Catalysed by aromatic-amino-acid transaminase: tyrB.
- Uroporphyrinogen III <=> Precorrin 2. 2 S-Adenosyl-L-methionine + Uroporphyrinogen III <=> 2 S-Adenosyl-L-homocysteine + Precorrin 2 (R03194, EC 2.1.1.107). Catalysed by uroporphyrin-III C-methyltransferase: sumT (L63ED372_01110).
- Sirohydrochlorin <=> Cobalt-sirohydrochlorin. Sirohydrochlorin + Cobalt ion <=> Cobalt-sirohydrochlorin + 2 H+ (R05807, EC 4.99.1.3). Catalysed by sirohydrochlorin cobaltochelatase: sirB (L63ED372_01334).
- 5-Oxopentanoate <=> Glutarate. 5-Oxopentanoate + NAD+ + H2O <=> Glutarate + NADH + H+ (R02401, EC 1.2.1.20). Catalysed by succinate-semialdehyde dehydrogenase / glutarate-semialdehyde dehydrogenase: gabD (L63ED372_01317), araE (L63ED372_02658).
- Glutarate <=> Glutaryl-CoA. Glutarate + Succinyl-CoA <=> Glutaryl-CoA + Succinate (R13035, EC 2.8.3.-). Catalysed by glutaryl-CoA transferase: bbsF_3 (L63ED372_02823).
- Glutaryl-CoA <=> Crotonoyl-CoA. Glutaryl-CoA + Electron-transferring flavoprotein <=> Crotonoyl-CoA + Reduced electron-transferring flavoprotein + CO2 (R02488, EC 1.3.8.6). Catalysed by glutaryl-CoA dehydrogenase: mmgC_3 (L63ED372_00885).
- L-Lysine <=> D-Lysine (R00460, EC 5.1.1.10). Catalysed by amino-acid racemase: L63ED372_01709.
- D-Lysine <=> 6-Amino-2-oxohexanoate (R13034). Catalysed by D-lysine oxidase: dadA_4 (L63ED372_02929).
- L-2-Aminoadipate <=> 2-Oxoadipate. L-2-Aminoadipate + 2-Oxoglutarate <=> 2-Oxoadipate + L-Glutamate (R01939, EC 2.6.1.39). Catalysed by 2-aminoadipate transaminase: lysN_1, lysN_2.
- D-Glycerate <=> 2-Phospho-D-glycerate. D-Glycerate + ATP <=> 2-Phospho-D-glycerate + ADP (R08572, EC 2.7.1.165). Catalysed by glycerate 2-kinase: ttuD (L63ED372_00467).
- Uridine <=> alpha-D-Ribose 1-phosphate. Uridine + Orthophosphate <=> Uracil + alpha-D-Ribose 1-phosphate (R01876, EC 2.4.2.2). Catalysed by purine/pyrimidine-nucleoside phosphorylase: L63ED372_00758.
- 4-Amino-2-methyl-5-(phosphooxymethyl)pyrimidine <=> 4-Amino-5-hydroxymethyl-2-methylpyrimidine diphosphate. ATP + 4-Amino-2-methyl-5-(phosphooxymethyl)pyrimidine <=> ADP + 4-Amino-5-hydroxymethyl-2-methylpyrimidine diphosphate (R04509, EC 2.7.4.7). Catalysed by hydroxymethylpyrimidine/phosphomethylpyrimidine kinase: thiD (L63ED372_02197).
- Thiamin monophosphate <=> Thiamin diphosphate. ATP + Thiamin monophosphate <=> ADP + Thiamin diphosphate (R00617, EC 2.7.4.16). Catalysed by thiamine-monophosphate kinase: thiL (L63ED372_03098).
- Demethylmenaquinol <=> Menaquinol. Demethylmenaquinol + S-Adenosyl-L-methionine <=> Menaquinol + S-Adenosyl-L-homocysteine (R09736, EC 2.1.1.163). Catalysed by demethylmenaquinone methyltransferase / 2-methoxy-6-polyprenyl-1,4-benzoquinol methylase: ubiE.
- UDP-glucose <=> UDP-glucuronate. UDP-glucose + H2O + 2 NAD+ <=> UDP-glucuronate + 2 NADH + 2 H+ (R00286, EC 1.1.1.22). Catalysed by UDPglucose 6-dehydrogenase: tuaD (L63ED372_02097).
- Cob(II)yrinate a,c diamide <=> Adenosyl cobyrinate a,c diamide. 2 ATP + 2 Cob(II)yrinate a,c diamide + [Reduced NADPH---hemoprotein reductase] <=> 2 Triphosphate + 2 Adenosyl cobyrinate a,c diamide + [Oxidized NADPH---hemoprotein reductase] (R12184, EC 2.5.1.17). Catalysed by cob(I)alamin adenosyltransferase: yvqK (L63ED372_02985).
- Adenosyl cobyrinate hexaamide <=> Adenosyl cobinamide. ATP + Adenosyl cobyrinate hexaamide + (R)-1-Aminopropan-2-ol <=> ADP + Orthophosphate + Adenosyl cobinamide (R07302, EC 6.3.1.10). Catalysed by adenosylcobinamide-phosphate synthase: cbiB (L63ED372_01872).
- Adenosyl cobyrinate hexaamide <=> Adenosyl cobinamide phosphate. Adenosyl cobyrinate hexaamide + D-1-Aminopropan-2-ol O-phosphate + ATP <=> Adenosyl cobinamide phosphate + ADP + Orthophosphate (R06529, EC 6.3.1.10). Catalysed by adenosylcobinamide-phosphate synthase: cbiB.
- trans-3-Hydroxycinnamate <=> trans-2,3-Dihydroxycinnamate. trans-3-Hydroxycinnamate + Oxygen + NADH + H+ <=> trans-2,3-Dihydroxycinnamate + H2O + NAD+ (R06787, EC 1.14.13.127). Catalysed by 3-(3-hydroxy-phenyl)propionate hydroxylase: mhpA_1 (L63ED372_01280), mhpA_2 (L63ED372_02668).
- Coproporphyrin III <=> Fe-coproporphyrin III. Fe-coproporphyrin III + 2 H+ <=> Coproporphyrin III + Fe2+ (R11329, EC 4.99.1.9). Catalysed by protoporphyrin/coproporphyrin ferrochelatase: hemH.
- D-Mannose 6-phosphate <=> D-Mannose 1-phosphate (R01818, EC 5.4.2.8). Catalysed by phosphomannomutase: algC (L63ED372_00865).
- Pyruvate <=> L-Alanine. L-Alanine + 2-Oxoglutarate <=> Pyruvate + L-Glutamate (R00258, EC 2.6.1.2). Catalysed by alanine-synthesizing transaminase: alaA (L63ED372_01524).
- N-Acetyl-L-citrulline <=> L-Citrulline. N-Acetyl-L-citrulline + H2O <=> Acetate + L-Citrulline (R09107, EC 3.5.1.16). Catalysed by acetylornithine deacetylase: argE_2.
- Anthraniloyl-CoA <=> 2-Methylquinolin-4-ol. Anthraniloyl-CoA + 2 Malonyl-CoA <=> 2-Methylquinolin-4-ol + 3 CO2 + 3 CoA (R12049, EC 2.3.1.-). Catalysed by acyl carrier protein: acpP (L63ED372_00818).
- Indoleglycerol phosphate <=> Indole. Indoleglycerol phosphate <=> Indole + D-Glyceraldehyde 3-phosphate (R02340, EC 4.2.1.20). Catalysed by tryptophan synthase alpha chain: trpA; tryptophan synthase beta chain: trpB.
- 2-Dehydropantoate <=> (R)-Pantoate. (R)-Pantoate + NADP+ <=> 2-Dehydropantoate + NADPH + H+ (R02472, EC 1.1.1.169). Catalysed by 2-dehydropantoate 2-reductase: panE (L63ED372_02773).
- Acetate <=> Acetyl-CoA. ATP + Acetate + CoA <=> AMP + Diphosphate + Acetyl-CoA (R00235, EC 6.2.1.1). Catalysed by acetyl-CoA synthetase: acsA_1 (L63ED372_01051), acsA_3 (L63ED372_01330), acsA_4 (L63ED372_01862).
- D-Glucose 1-phosphate <=> UDP-glucose. UTP + D-Glucose 1-phosphate <=> Diphosphate + UDP-glucose (R00289, EC 2.7.7.9). Catalysed by UTP--glucose-1-phosphate uridylyltransferase: gtaB (L63ED372_02363).
- 5,10-Methylenetetrahydrofolate <=> 5-Methyltetrahydrofolate. 5-Methyltetrahydrofolate + NAD+ <=> 5,10-Methylenetetrahydrofolate + NADH + H+ (R07168, EC 1.5.1.54). Catalysed by methylenetetrahydrofolate reductase (NADH): metF (L63ED372_03204).
- Thiamin monophosphate <=> Thiamine. Thiamin monophosphate + H2O <=> Thiamine + Orthophosphate (R02135, EC 3.1.3.100). Catalysed by ribosome biogenesis GTPase / thiamine phosphate phosphatase: rsgA (L63ED372_01873).
- UDP-N-acetyl-alpha-D-glucosamine <=> UDP-2-acetamido-4-dehydro-2,6-dideoxyglucose. UDP-N-acetyl-alpha-D-glucosamine <=> UDP-2-acetamido-4-dehydro-2,6-dideoxyglucose + H2O (R10266, EC 4.2.1.135). Catalysed by UDP-N-acetylglucosamine 4,6-dehydratase: pglF (L63ED372_00131).
- 2-trans,6-trans-Farnesal <=> Farnesoic acid. 2-trans,6-trans-Farnesal + NAD+ + H2O <=> Farnesoic acid + NADH + H+ (R08146, EC 1.2.1.3). Catalysed by aldehyde dehydrogenase (NAD+): puuC_2 (L63ED372_02015).
- 3-Ureidopropionate <=> beta-Alanine. 3-Ureidopropionate + H2O <=> beta-Alanine + CO2 + Ammonia (R00905, EC 3.5.1.6). Catalysed by beta-ureidopropionase / N-carbamoyl-L-amino-acid hydrolase: amaB (L63ED372_00444).
- (R)-3-Ureidoisobutyrate <=> (R)-3-Amino-2-methylpropanoate. (R)-3-Ureidoisobutyrate + H2O <=> (R)-3-Amino-2-methylpropanoate + CO2 + Ammonia (R04666, EC 3.5.1.6). Catalysed by beta-ureidopropionase / N-carbamoyl-L-amino-acid hydrolase: amaB.
- Naphthalene <=> cis-1,2-Dihydronaphthalene-1,2-diol. Naphthalene + Oxygen + NADH + H+ <=> cis-1,2-Dihydronaphthalene-1,2-diol + NAD+ (R02968, EC 1.14.12.12). Catalysed by naphthalene 1,2-dioxygenase ferredoxin component: ndoA (L63ED372_02713).
- 5-Hydroxyisourate <=> 5-Hydroxy-2-oxo-4-ureido-2,5-dihydro-1H-imidazole-5-carboxylate. 5-Hydroxyisourate + H2O <=> 5-Hydroxy-2-oxo-4-ureido-2,5-dihydro-1H-imidazole-5-carboxylate (R06601, EC 3.5.2.17). Catalysed by 5-hydroxyisourate hydrolase: pucM (L63ED372_00447).
- (S)-Allantoin <=> Allantoate. (S)-Allantoin + H2O <=> Allantoate (R02425, EC 3.5.2.5). Catalysed by allantoinase: pgdA (L63ED372_00445).
- 2,5-Dihydroxypyridine <=> N-Formylmaleamic acid. 2,5-Dihydroxypyridine + Oxygen <=> N-Formylmaleamic acid (R09125, EC 1.13.11.9). Catalysed by 2,5-dihydroxypyridine 5,6-dioxygenase: nicX (L63ED372_00060).
- L-Threonine <=> 2-Oxobutanoate. L-Threonine <=> 2-Oxobutanoate + Ammonia (R00996, EC 4.3.1.19). Catalysed by threonine dehydratase: ilvA (L63ED372_00265).
- S-Adenosyl-L-homocysteine <=> S-Ribosyl-L-homocysteine. S-Adenosyl-L-homocysteine + H2O <=> S-Ribosyl-L-homocysteine + Adenine (R00194, EC 3.2.2.9). Catalysed by adenosylhomocysteine nucleosidase: mtnN.
- Ammonia <=> L-Glutamine. ATP + L-Glutamate + Ammonia <=> ADP + Orthophosphate + L-Glutamine (R00253, EC 6.3.1.2). Catalysed by glutamine synthetase: glnA_1 (L63ED372_01616), L63ED372_01843, glnA_2 (L63ED372_02474).
- (2R)-3-Sulfolactate <=> 3-Sulfopyruvate. (2R)-3-Sulfolactate + NAD+ <=> 3-Sulfopyruvate + NADH + H+ (R07136, EC 1.1.1.37). Catalysed by malate dehydrogenase: mdh.
- D-Glyceraldehyde <=> D-Glycerate. D-Glyceraldehyde + H2O + Oxidized ferredoxin <=> D-Glycerate + H+ + Reduced ferredoxin (R08571, EC 1.2.7.5). Catalysed by aldehyde:ferredoxin oxidoreductase: ydhV (L63ED372_00732).
- Sedoheptulose 7-phosphate <=> D-glycero-beta-D-manno-Heptose 7-phosphate (R05645, EC 5.3.1.28). Catalysed by D-sedoheptulose 7-phosphate isomerase: gmhA.
- D-glycero-beta-D-manno-Heptose 1,7-bisphosphate <=> D-glycero-beta-D-manno-Heptose 1-phosphate. D-glycero-beta-D-manno-Heptose 1,7-bisphosphate + H2O <=> D-glycero-beta-D-manno-Heptose 1-phosphate + Orthophosphate (R05647, EC 3.1.3.82). Catalysed by D-glycero-D-manno-heptose 1,7-bisphosphate phosphatase: L63ED372_03161.
- Propanoyl-CoA <=> Propenoyl-CoA. Electron-transferring flavoprotein + Propanoyl-CoA <=> Reduced electron-transferring flavoprotein + Propenoyl-CoA (R04432, EC 1.3.8.1). Catalysed by butyryl-CoA dehydrogenase: mmgC_10.
- 3-Oxopropanoate <=> Acetyl-CoA. 3-Oxopropanoate + CoA + NAD+ <=> Acetyl-CoA + CO2 + NADH + H+ (R00705, EC 1.2.1.18, 1.2.1.27). Catalysed by malonate-semialdehyde dehydrogenase (acetylating) / methylmalonate-semialdehyde dehydrogenase: mmsA (L63ED372_02860).
- 3-Oxopropanoate <=> Acetyl-CoA. 3-Oxopropanoate + CoA + NADP+ <=> Acetyl-CoA + CO2 + NADPH + H+ (R00706, EC 1.2.1.18). Catalysed by malonate-semialdehyde dehydrogenase (acetylating) / methylmalonate-semialdehyde dehydrogenase: mmsA.
- 2-Hydroxycyclohexane-1-carbonyl-CoA <=> 2-Oxocyclohexane-1-carbonyl-CoA. 2-Hydroxycyclohexane-1-carbonyl-CoA + NAD+ <=> 2-Oxocyclohexane-1-carbonyl-CoA + NADH + H+ (R05582, EC 1.1.1.-). Catalysed by 2-hydroxycyclohexanecarboxyl-CoA dehydrogenase: tsaC1 (L63ED372_03072).
- Acetoacetate <=> (R)-3-Hydroxybutanoate. (R)-3-Hydroxybutanoate + NAD+ <=> Acetoacetate + NADH + H+ (R01361, EC 1.1.1.30). Catalysed by 3-hydroxybutyrate dehydrogenase: bdhA (L63ED372_01185).
- 1-Dephospho-KDO2-lipid A <=> 1-PEtN-KDO2-lipid A. Phosphatidylethanolamine + 1-Dephospho-KDO2-lipid A <=> Diacylglycerol + 1-PEtN-KDO2-lipid A (R12202, EC 2.7.8.43). Catalysed by lipid A ethanolaminephosphotransferase: eptA (L63ED372_01161).
- L-Serine <=> Pyruvate. L-Serine <=> Pyruvate + Ammonia (R00220, EC 4.3.1.19). Catalysed by threonine dehydratase: ilvA.
- 3-Aminopropanal <=> beta-Alanine. 3-Aminopropanal + NAD+ + H2O <=> beta-Alanine + NADH + H+ (R00904, EC 1.2.1.3). Catalysed by aldehyde dehydrogenase (NAD+): puuC_2.
- CDP-4-dehydro-6-deoxy-D-glucose <=> CDP-4-dehydro-3,6-dideoxy-D-glucose. CDP-4-dehydro-3,6-dideoxy-D-glucose + NAD+ + H2O <=> CDP-4-dehydro-6-deoxy-D-glucose + NADH + H+ (R03391, EC 1.17.1.1). Catalysed by CDP-4-dehydro-6-deoxyglucose reductase, E3: ascD (L63ED372_02370).
- CDP-4-dehydro-6-deoxy-D-glucose <=> CDP-4-dehydro-3,6-dideoxy-D-glucose. CDP-4-dehydro-3,6-dideoxy-D-glucose + NADP+ + H2O <=> CDP-4-dehydro-6-deoxy-D-glucose + NADPH + H+ (R03392, EC 1.17.1.1). Catalysed by CDP-4-dehydro-6-deoxyglucose reductase, E3: ascD.
- L-Histidine <=> Hercynine. L-Histidine + 3 S-Adenosyl-L-methionine + H+ <=> Hercynine + 3 S-Adenosyl-L-homocysteine (R01169, EC 2.1.1.44). Catalysed by L-histidine Nalpha-methyltransferase: egtD (L63ED372_02888).
- gamma-Carotene <=> 1'-Hydroxy-gamma-carotene. gamma-Carotene + H2O <=> 1'-Hydroxy-gamma-carotene (R07516, EC 4.2.1.131). Catalysed by carotenoid 1,2-hydratase: crtC.
- 1'-Hydroxy-1',2'-dihydro-beta,psi-caroten-4'-one <=> Thiothece-474. 1'-Hydroxy-1',2'-dihydro-beta,psi-caroten-4'-one + S-Adenosyl-L-methionine <=> Thiothece-474 + S-Adenosyl-L-homocysteine (R12753, EC 2.1.1.210). Catalysed by demethylspheroidene O-methyltransferase: crtF.
- 1D-myo-Inositol 3-phosphate <=> myo-Inositol. 1D-myo-Inositol 3-phosphate + H2O <=> myo-Inositol + Orthophosphate (R01187, EC 3.1.3.25). Catalysed by myo-inositol-1(or 4)-monophosphatase: suhB_1 (L63ED372_00892), suhB_2 (L63ED372_02147).
- L-Arginine <=> Agmatine. L-Arginine <=> Agmatine + CO2 (R00566, EC 4.1.1.19). Catalysed by arginine decarboxylase: adiA (L63ED372_01342).
- N4-Acetylaminobutanal <=> 4-Acetamidobutanoate. N4-Acetylaminobutanal + NAD+ + H2O <=> 4-Acetamidobutanoate + NADH + H+ (R05050, EC 1.2.1.3). Catalysed by aldehyde dehydrogenase (NAD+): puuC_2.
- gamma-Glutamyl-gamma-aminobutyraldehyde <=> 4-(L-gamma-Glutamylamino)butanoate. gamma-Glutamyl-gamma-aminobutyraldehyde + NAD+ + H2O <=> 4-(L-gamma-Glutamylamino)butanoate + NADH + H+ (R07417, EC 1.2.1.99). Catalysed by 4-(gamma-glutamylamino)butanal dehydrogenase: puuC_1 (L63ED372_01614).
- gamma-Glutamyl-gamma-aminobutyraldehyde <=> 4-(L-gamma-Glutamylamino)butanoate. gamma-Glutamyl-gamma-aminobutyraldehyde + NADP+ + H2O <=> 4-(L-gamma-Glutamylamino)butanoate + NADPH + H+ (R07418, EC 1.2.1.99). Catalysed by 4-(gamma-glutamylamino)butanal dehydrogenase: puuC_1.
- 6-Phospho-D-gluconate <=> 2-Dehydro-3-deoxy-6-phospho-D-gluconate. 6-Phospho-D-gluconate <=> 2-Dehydro-3-deoxy-6-phospho-D-gluconate + H2O (R02036, EC 4.2.1.12). Catalysed by phosphogluconate dehydratase: edd (L63ED372_00911).
- (S)-Malate <=> Pyruvate + CO2. (S)-Malate + NADP+ <=> Pyruvate + CO2 + NADPH + H+ (R00216, EC 1.1.1.40). Catalysed by malate dehydrogenase (oxaloacetate-decarboxylating)(NADP+): maeB (L63ED372_03215).
- Sulfate <=> Adenylyl sulfate. ATP + Sulfate <=> Diphosphate + Adenylyl sulfate (R00529, EC 2.7.7.4). Catalysed by sulfate adenylyltransferase subunit 1: cysN (L63ED372_01723); sulfate adenylyltransferase subunit 2: cysD (L63ED372_01722).
- 3'-Phosphoadenylyl sulfate <=> Sulfite. Thioredoxin + 3'-Phosphoadenylyl sulfate <=> Thioredoxin disulfide + Sulfite + Adenosine 3',5'-bisphosphate (R02021, EC 1.8.4.8). Catalysed by phosphoadenosine phosphosulfate reductase: cysH (L63ED372_01721).

Name of this pathway: Metabolic pathways - Limnohabitans sp. 63ED37-2
KEGG pathway lih01100
